# Cardiolipin Biosynthesis CL(8:0/8:0/19:0/24:0) (SMP0288543, PW290424)

Organism: Homo sapiens
Category: Metabolite Pathway / Metabolic

## Summary
Cardiolipin (CL) is an important component of the inner mitochondrial membrane where it constitutes about 20% of the total lipid composition. It is essential for the optimal function of numerous enzymes that are involved in mitochondrial energy metabolism (Wikipedia). Cardiolipin biosynthesis occurs mainly in the mitochondria, but there also exists an alternative synthesis route for CDP-diacylglycerol that takes place in the endoplasmic reticulum. This second route may supplement this pathway. All membrane-localized enzymes are coloured dark green in the image. First, dihydroxyacetone phosphate (or glycerone phosphate) from glycolysis is used by the cytosolic enzyme glycerol-3-phosphate dehydrogenase [NAD(+)] to synthesize sn-glycerol 3-phosphate. Second, the mitochondrial outer membrane enzyme glycerol-3-phosphate acyltransferase esterifies an acyl-group to the sn-1 position of sn-glycerol 3-phosphate to form 1-acyl-sn-glycerol 3-phosphate (lysophosphatidic acid or LPA). Third, the enzyme 1-acyl-sn-glycerol-3-phosphate acyltransferase converts LPA into phosphatidic acid (PA or 1,2-diacyl-sn-glycerol 3-phosphate) by esterifying an acyl-group to the sn-2 position of the glycerol backbone. PA is then transferred to the inner mitochondrial membrane to continue cardiolipin synthesis. Fourth, magnesium-dependent phosphatidate cytidylyltransferase catalyzes the conversion of PA into CDP-diacylglycerol. Fifth, CDP-diacylglycerol--glycerol-3-phosphate 3-phosphatidyltransferase synthesizes phosphatidylglycerophosphate (PGP). Sixth, phosphatidylglycerophosphatase and protein-tyrosine phosphatase dephosphorylates PGP to form phosphatidylglycerol (PG). Last, cardiolipin synthase catalyzes the synthesis of cardiolipin by transferring a phosphatidyl group from a second CDP-diacylglycerol to PG. It requires a divalent metal cation cofactor.

## Proteins
Glycerol-3-phosphate dehydrogenase [NAD(+)], cytoplasmic (GPD1, P21695); 1-Acyl-sn-glycerol-3-phosphate acyltransferase epsilon (AGPAT5, Q9NUQ2); Phosphatidate cytidylyltransferase 2 (CDS2, O95674); CDP-diacylglycerol--glycerol-3-phosphate 3-phosphatidyltransferase, mitochondrial (PGS1, Q32NB8); Phosphatidylglycerophosphatase and protein-tyrosine phosphatase 1 (PTPMT1, Q8WUK0); Cardiolipin synthase (CRLS1, Q9UJA2); Glycerol-3-phosphate acyltransferase

## Genes in the diagram
GPAM

## Metabolites
Coenzyme A; Cytidine monophosphate; Cytidine triphosphate; Dihydroxyacetone phosphate; Glycerol 3-phosphate; Hydrogen Ion; LysoPA(8:0/0:0); NAD; NADH; Octanoyl-CoA; PA(8:0/8:0); PG(16:0/16:0); Phosphate; Pyrophosphate; Water

## Reactions among these elements
1. Dihydroxyacetone phosphate + NADH => Glycerol 3-phosphate + NAD; catalysed by Glycerol-3-phosphate dehydrogenase [NAD(+)], cytoplasmic (GPD1)
2. Octanoyl-CoA + Glycerol 3-phosphate => Coenzyme A + LysoPA(8:0/0:0); catalysed by Glycerol-3-phosphate acyltransferase (GPAM)
3. LysoPA(8:0/0:0) + Octanoyl-CoA => Coenzyme A + PA(8:0/8:0); catalysed by 1-Acyl-sn-glycerol-3-phosphate acyltransferase epsilon

## References
PMID 16678169, PMID 21173190, PMID 22409430, PMID 16460752, PMID 24549054, PMID 7772607, PMID 14702039, PMID 17974005